One subsystem of Saccharomyces_cerevisiae (Yeast-Species-GEMs, yeastGEM), a genome-scale metabolic model of Saccharomyces cerevisiae: 30 reactions and 26 genes.

- 1-pyrroline-5-carboxylate + 2 H2O + NAD ⇌ H+ + L-glutamate + NADH in the mitochondrion. 1-pyrroline-5-carboxylate dehydrogenase (EC 1.2.1.88), encoded by PUT2.
- L-glutamate + oxaloacetate → 2-oxoglutarate + L-aspartate in the mitochondrion. aspartate transaminase (EC 2.6.1.1), encoded by AAT1.
- 2-oxoglutarate + L-alanine ⇌ L-glutamate + pyruvate in the mitochondrion. L-alanine transaminase (EC 2.6.1.2), encoded by ALT1.
- 2-oxoglutarate + erythro-4-hydroxy-L-glutamic acid → 4-hydroxy-2-oxoglutarate + L-glutamate in the mitochondrion. L-erythro-4-hydroxyglutamate:2-oxoglutarate aminotransferase (EC 2.6.1.1), encoded by AAT1.
- 5'-phosphoribosyl-4-(N-succinocarboxamide)-5-aminoimidazole → AICAR + fumarate in the cytoplasm. adenylosuccinate lyase (AICAR) (EC 4.3.2.2), encoded by ADE13.
- adenylo-succinate ⇌ AMP + fumarate in the cytoplasm. adenylosuccinate lyase (EC 4.3.2.2), encoded by ADE13.
- (N(omega)-L-arginino)succinic acid ⇌ fumarate + L-arginine in the cytoplasm. argininosuccinate lyase (EC 4.3.2.1), encoded by ARG4.
- glyoxylate + L-alanine → L-glycine + pyruvate in the cytoplasm. alanine glyoxylate aminotransferase (EC 2.6.1.44), encoded by AGX1.
- 1-pyrroline-3-hydroxy-5-carboxylic acid + 2 H2O + NAD ⇌ erythro-4-hydroxy-L-glutamic acid + H+ + NADH in the mitochondrion. L-1-pyrroline-3-hydroxy-5-carboxylate dehydrogenase (EC 1.2.1.88), encoded by PUT2.
- H2O + L-4-hydroxyglutamic semialdehyde + NAD ⇌ erythro-4-hydroxy-L-glutamic acid + 2 H+ + NADH in the mitochondrion. L-4-hydroxyglutamate semialdehyde dehydrogenase (EC 1.2.1.88), encoded by PUT2.
- 2-oxoglutarate + gamma-aminobutyrate → L-glutamate + succinic semialdehyde in the cytoplasm. 4-aminobutyrate transaminase (EC 2.6.1.19), encoded by UGA1.
- 2-oxoglutarate + L-aspartate ⇌ L-glutamate + oxaloacetate in the cytoplasm. aspartate transaminase (EC 2.6.1.1), encoded by AAT2.
- H+ + L-glutamate → CO2 + gamma-aminobutyrate in the cytoplasm. glutamate decarboxylase (EC 4.1.1.15), encoded by GAD1.
- H2O + L-glutamate + NAD → 2-oxoglutarate + ammonium + H+ + NADH in the cytoplasm. glutamate dehydrogenase (NAD) (EC 1.4.1.2), encoded by GDH2.
- 2-oxoglutarate + ammonium + H+ + NADPH → H2O + L-glutamate + NADP(+) in the cytoplasm. glutamate dehydrogenase (NADP) (EC 1.4.1.4), encoded by GDH3 or GDH1.
- ammonium + ATP + L-glutamate → ADP + H+ + L-glutamine + phosphate in the cytoplasm. glutamine synthetase (EC 6.3.1.2), encoded by GLN1.
- ATP + H2O + L-aspartate + L-glutamine → AMP + diphosphate + H+ + L-asparagine + L-glutamate in the cytoplasm. asparagine synthase (glutamine-hydrolysing) (EC 6.3.5.4), encoded by ASN2 or ASN1.
- H2O + L-asparagine → ammonium + L-aspartate in the cytoplasm. L-asparaginase (EC 3.5.1.1), encoded by ASP1.
- GTP + IMP + L-aspartate → adenylo-succinate + GDP + 2 H+ + phosphate in the cytoplasm. adenylosuccinate synthase (EC 6.3.4.4), encoded by ADE12.
- ATP + L-aspartate + L-citrulline ⇌ (N(omega)-L-arginino)succinic acid + AMP + diphosphate + H+ in the cytoplasm. argininosuccinate synthase (EC 6.3.4.5), encoded by ARG1.
- carbamoyl phosphate + L-aspartate → H+ + N-carbamoyl-L-aspartate + phosphate in the cytoplasm. aspartate carbamoyltransferase (EC 2.1.3.2, 6.3.5.5), encoded by URA2.
- 2 ATP + bicarbonate + H2O + L-glutamine → 2 ADP + carbamoyl phosphate + 2 H+ + L-glutamate + phosphate in the cytoplasm. carbamoyl-phosphate synthase (glutamine-hydrolysing) (EC 2.1.3.2, 6.3.5.5), encoded by URA2 and CPA2 and CPA1.
- 2-oxoglutarate + H+ + L-glutamine + NADH → 2 L-glutamate + NAD in the cytoplasm. glutamate synthase (NADH2) (EC 1.4.1.14), encoded by GLT1.
- D-fructose 6-phosphate + L-glutamine → alpha-D-glucosamine 6-phosphate + L-glutamate in the cytoplasm. glutamine-fructose-6-phosphate transaminase (EC 2.6.1.16), encoded by YMR084W or GFA1.
- H2O + L-glutamine + PRPP → 5-phosphoribosylamine + diphosphate + L-glutamate in the cytoplasm. phosphoribosylpyrophosphate amidotransferase (EC 2.4.2.14), encoded by ADE4.
- H2O + NADP(+) + succinic semialdehyde → 2 H+ + NADPH + succinate in the cytoplasm. succinate-semialdehyde dehydrogenase (NADP) (EC 1.2.1.16), encoded by UGA2.
- 2-oxoglutarate + erythro-4-hydroxy-L-glutamic acid → 4-hydroxy-2-oxoglutarate + L-glutamate in the cytoplasm. L-erythro-4-hydroxyglutamate:2-oxoglutarate aminotransferase (EC 2.6.1.1), encoded by AAT2.
- 2-oxoglutarate + L-aspartate ⇌ L-glutamate + oxaloacetate in the peroxisome. aspartate transaminase (EC 2.6.1.1), encoded by AAT2.
- 3-(4-hydroxyphenyl)pyruvate + L-glutamate → 2-oxoglutarate + L-tyrosine in the peroxisome. tyrosine transaminase (EC 2.6.1.1), encoded by AAT2.
- 2-oxoglutarate + erythro-4-hydroxy-L-glutamic acid → 4-hydroxy-2-oxoglutarate + L-glutamate in the peroxisome. L-erythro-4-hydroxyglutamate:2-oxoglutarate aminotransferase (EC 2.6.1.1), encoded by AAT2.

Genes: PUT2, UGA1, ADE13, ADE12, AGX1, ARG4, ARG1, ASN2, ASN1, URA2, AAT2, AAT1, CPA2, CPA1, GAD1, GDH2, GDH3, GDH1, GLT1, GLN1, YMR084W, GFA1, ALT1, ASP1, ADE4, UGA2

Subsystem: Alanine, aspartate and glutamate metabolism